# Nucleotide metabolism - Capnocytophaga sp. FDAARGOS_737
KEGG pathway capf01232
Organism: Capnocytophaga sp. FDAARGOS_737 (Prokaryotes > Bacteria > Bacteroidota > Capnocytophaga)
Derived from the reference map by orthology, which does not show that the pathway is active here.
Only part of this genome's gene assignments is listed here.
Class: Pathway map

Guanine ribonucleotide biosynthesis, IMP => GDP,GTP (module M00050, partly present)
1. IMP => Xanthosine 5'-phosphate. IMP + NAD+ + H2O <=> Xanthosine 5'-phosphate + NADH + H+ (R01130, EC 1.1.1.205). Catalysed by IMP dehydrogenase: guaB (FOC45_04160).
2. Xanthosine 5'-phosphate => GMP. ATP + Xanthosine 5'-phosphate + Ammonia <=> AMP + Diphosphate + GMP (R01230, EC 6.3.5.2). Catalysed by GMP synthase (glutamine-hydrolysing): guaA (FOC45_04105). Alternatively: ATP + Xanthosine 5'-phosphate + L-Glutamine + H2O <=> AMP + Diphosphate + GMP + L-Glutamate (R01231, EC 6.3.5.2). Catalysed by GMP synthase (glutamine-hydrolysing): guaA.
3. GMP <=> GDP. ATP + GMP <=> ADP + GDP (R00332, EC 2.7.4.8). Catalysed by guanylate kinase: FOC45_05525.
4. GDP <=> GTP. Reaction R00330.

Deoxyribonucleotide biosynthesis, ADP/GDP/CDP/UDP => dATP/dGTP/dCTP/dUTP (module M00053, partly present)
1. ADP => dADP. dADP + Thioredoxin disulfide + H2O <=> Thioredoxin + ADP (R02017, EC 1.17.4.1). Catalysed by ribonucleoside-diphosphate reductase alpha chain: FOC45_05220, FOC45_05625; ribonucleoside-diphosphate reductase beta chain: FOC45_05615, FOC45_10815.
2. dADP <=> dATP. Reaction R01137.
3. New starting compound: GDP => dGDP. dGDP + Thioredoxin disulfide + H2O <=> GDP + Thioredoxin (R02019, EC 1.17.4.1). Catalysed by ribonucleoside-diphosphate reductase alpha chain: FOC45_05220, FOC45_05625; ribonucleoside-diphosphate reductase beta chain: FOC45_05615, FOC45_10815.
4. dGDP <=> dGTP. Reaction R01857.
5. New starting compound: CDP => dCDP. dCDP + Thioredoxin disulfide + H2O <=> Thioredoxin + CDP (R02024, EC 1.17.4.1). Catalysed by ribonucleoside-diphosphate reductase alpha chain: FOC45_05220, FOC45_05625; ribonucleoside-diphosphate reductase beta chain: FOC45_05615, FOC45_10815.
6. dCDP <=> dCTP. Reaction R02326.
7. New starting compound: UDP <=> dUDP. dUDP + Thioredoxin disulfide + H2O <=> Thioredoxin + UDP (R02018, EC 1.17.4.1). Catalysed by ribonucleoside-diphosphate reductase alpha chain: FOC45_05220, FOC45_05625; ribonucleoside-diphosphate reductase beta chain: FOC45_05615, FOC45_10815.
8. dUDP <=> dUTP. Reaction R02331.

Adenine ribonucleotide biosynthesis, IMP => ADP,ATP (module M00049, partly present)
1. IMP => N6-(1,2-Dicarboxyethyl)-AMP. GTP + IMP + L-Aspartate <=> GDP + Orthophosphate + N6-(1,2-Dicarboxyethyl)-AMP (R01135, EC 6.3.4.4). Catalysed by adenylosuccinate synthase: FOC45_08610.
2. N6-(1,2-Dicarboxyethyl)-AMP => AMP. N6-(1,2-Dicarboxyethyl)-AMP <=> Fumarate + AMP (R01083, EC 4.3.2.2). Catalysed by adenylosuccinate lyase: purB (FOC45_09810).
3. AMP <=> ADP. ATP + AMP <=> 2 ADP (R00127, EC 2.7.4.3). Catalysed by adenylate kinase: FOC45_11320.
4. ADP <=> ATP. Reaction R00331.

Pyrimidine ribonucleotide biosynthesis, UMP => UDP/UTP,CDP/CTP (module M00052, partly present)
1. UMP <=> UDP. ATP + UMP <=> ADP + UDP (R00158, EC 2.7.4.22). Catalysed by uridylate kinase: FOC45_03890.
2. UDP <=> UTP. Reaction R00156.
3. UTP => CTP. ATP + UTP + Ammonia <=> ADP + Orthophosphate + CTP (R00571, EC 6.3.4.2). Catalysed by CTP synthase: FOC45_04120. Alternatively: ATP + UTP + L-Glutamine + H2O <=> ADP + Orthophosphate + CTP + L-Glutamate (R00573, EC 6.3.4.2). Catalysed by CTP synthase: FOC45_04120.
4. CTP <=> CDP. Reaction R00570.

Pyrimidine deoxyribonucleotide biosynthesis, UDP => dTTP (module M00938, partly present)
1. UDP <=> dUDP. Reaction R02018 (FOC45_05220, FOC45_05625, FOC45_05615, FOC45_10815), as in step 7 of module M00053.
2. dUDP <=> dUTP. Reaction R02331.
3. dUTP => dUMP. dUTP + H2O <=> dUMP + Diphosphate (R02100, EC 3.6.1.23). Catalysed by dUTP diphosphatase: FOC45_10525.
4. dUMP => dTMP. dUMP + 5,10-Methylenetetrahydrofolate <=> Dihydrofolate + dTMP (R02101, EC 2.1.1.45). Catalysed by thymidylate synthase: FOC45_01010.
5. dTMP => dTDP. Reaction R02094.
6. dTDP <=> dTTP. Reaction R02093.

Guanine ribonucleotide degradation, GMP => Urate (module M00959, partly present)
1. GMP => Guanosine. GMP + H2O <=> Guanosine + Orthophosphate (R01227, EC 3.1.3.5). Catalysed by 5'-nucleotidase: FOC45_06450; 5'/3'-nucleotidase: surE (FOC45_07485).
2. Guanosine <=> Guanine. Guanosine + Orthophosphate <=> Guanine + alpha-D-Ribose 1-phosphate (R02147, EC 2.4.2.1). Catalysed by purine-nucleoside phosphorylase: FOC45_06260.
3. Guanine => Xanthine. Reaction R01676.
4. Xanthine => Urate. Reaction R02103 or R02107.

Further reactions
IMP => Inosine. IMP + H2O <=> Inosine + Orthophosphate (R01126, EC 3.1.3.5). Catalysed by 5'-nucleotidase: FOC45_06450; 5'/3'-nucleotidase: surE.
AMP => Adenosine. AMP + H2O <=> Adenosine + Orthophosphate (R00183, EC 3.1.3.5). Catalysed by 5'-nucleotidase: FOC45_06450; 5'/3'-nucleotidase: surE.
Inosine <=> Hypoxanthine. Inosine + Orthophosphate <=> Hypoxanthine + alpha-D-Ribose 1-phosphate (R01863, EC 2.4.2.1). Catalysed by purine-nucleoside phosphorylase: FOC45_06260.
Adenine <=> AMP. AMP + Diphosphate <=> Adenine + 5-Phospho-alpha-D-ribose 1-diphosphate (R00190, EC 2.4.2.7). Catalysed by adenine phosphoribosyltransferase: FOC45_02420.
dGTP => Deoxyguanosine. dGTP + H2O <=> Deoxyguanosine + Triphosphate (R01856, EC 3.1.5.1). Catalysed by dGTPase: dgt (FOC45_02580).
dGMP => Deoxyguanosine. dGMP + H2O <=> Deoxyguanosine + Orthophosphate (R01968, EC 3.1.3.5). Catalysed by 5'-nucleotidase: FOC45_06450; 5'/3'-nucleotidase: surE.
Deoxyguanosine <=> Guanine. Deoxyguanosine + Orthophosphate <=> Guanine + 2-Deoxy-D-ribose 1-phosphate (R01969, EC 2.4.2.1). Catalysed by purine-nucleoside phosphorylase: FOC45_06260.
dGMP <=> dGDP. ATP + dGMP <=> ADP + dGDP (R02090, EC 2.7.4.8). Catalysed by guanylate kinase: FOC45_05525.
Uracil => UMP. UMP + Diphosphate <=> Uracil + 5-Phospho-alpha-D-ribose 1-diphosphate (R00966, EC 2.4.2.9). Catalysed by uracil phosphoribosyltransferase: FOC45_07555; pyrimidine operon attenuation protein / uracil phosphoribosyltransferase: FOC45_05395, pyrR (FOC45_10065).
UMP => Uridine. UMP + H2O <=> Uridine + Orthophosphate (R00963, EC 3.1.3.5). Catalysed by 5'-nucleotidase: FOC45_06450; 5'/3'-nucleotidase: surE.
Uridine => UMP. ATP + Uridine <=> ADP + UMP (R00964, EC 2.7.1.48). Catalysed by uridine kinase: FOC45_06670.
Uridine => UMP. GTP + Uridine <=> GDP + UMP (R00968, EC 2.7.1.48). Catalysed by uridine kinase: FOC45_06670.
Uridine <=> Uracil. Uridine + Orthophosphate <=> Uracil + alpha-D-Ribose 1-phosphate (R01876, EC 2.4.2.3). Catalysed by uridine phosphorylase: FOC45_03110.
CMP => Cytidine. CMP + H2O <=> Cytidine + Orthophosphate (R00511, EC 3.1.3.5). Catalysed by 5'-nucleotidase: FOC45_06450; 5'/3'-nucleotidase: surE.
Cytidine => CMP. ATP + Cytidine <=> ADP + CMP (R00513, EC 2.7.1.48). Catalysed by uridine kinase: FOC45_06670.
CMP <=> CDP. ATP + CMP <=> ADP + CDP (R00512, EC 2.7.4.25). Catalysed by CMP/dCMP kinase: FOC45_01370.
Cytidine => CMP. GTP + Cytidine <=> GDP + CMP (R00517, EC 2.7.1.48). Catalysed by uridine kinase: FOC45_06670.
Cytidine => Uridine. Cytidine + H2O <=> Uridine + Ammonia (R01878, EC 3.5.4.5). Catalysed by cytidine deaminase: cdd (FOC45_04805).
dCMP => dUMP. dCMP + H2O <=> dUMP + Ammonia (R01663, EC 3.5.4.12). Catalysed by dCMP deaminase: FOC45_07920.
dUMP => Deoxyuridine. dUMP + H2O <=> Deoxyuridine + Orthophosphate (R02102, EC 3.1.3.5). Catalysed by 5'-nucleotidase: FOC45_06450; 5'/3'-nucleotidase: surE.
Deoxyuridine => dUMP. ATP + Deoxyuridine <=> ADP + dUMP (R02099, EC 2.7.1.21). Catalysed by thymidine kinase: FOC45_09575.
dCMP => Deoxycytidine. dCMP + H2O <=> Deoxycytidine + Orthophosphate (R01664, EC 3.1.3.5). Catalysed by 5'-nucleotidase: FOC45_06450; 5'/3'-nucleotidase: surE.
Deoxycytidine => dCMP. ATP + Deoxycytidine <=> ADP + dCMP (R01666, EC 2.7.1.74). Catalysed by deoxyadenosine/deoxycytidine kinase: FOC45_08235.
dCMP <=> dCDP. ATP + dCMP <=> ADP + dCDP (R01665, EC 2.7.4.25). Catalysed by CMP/dCMP kinase: FOC45_01370.
Deoxycytidine => Deoxyuridine. Deoxycytidine + H2O <=> Deoxyuridine + Ammonia (R02485, EC 3.5.4.5). Catalysed by cytidine deaminase: cdd.
dTMP => Thymidine. dTMP + H2O <=> Thymidine + Orthophosphate (R01569, EC 3.1.3.5). Catalysed by 5'-nucleotidase: FOC45_06450; 5'/3'-nucleotidase: surE.
Thymidine => dTMP. ATP + Thymidine <=> ADP + dTMP (R01567, EC 2.7.1.21). Catalysed by thymidine kinase: FOC45_09575.
dTTP => dTMP. dTTP + H2O <=> dTMP + Diphosphate (R11323, EC 3.6.1.-). Catalysed by nucleoside triphosphate pyrophosphatase: maf (FOC45_01405).
Adenosine <=> Adenine. Adenosine + Orthophosphate <=> Adenine + alpha-D-Ribose 1-phosphate (R01561, EC 2.4.2.1). Catalysed by purine-nucleoside phosphorylase: FOC45_06260.
Xanthosine 5'-phosphate => Xanthosine. Xanthosine 5'-phosphate + H2O <=> Xanthosine + Orthophosphate (R02719, EC 3.1.3.5). Catalysed by 5'-nucleotidase: FOC45_06450; 5'/3'-nucleotidase: surE.
Xanthosine <=> Xanthine. Xanthosine + Orthophosphate <=> Xanthine + alpha-D-Ribose 1-phosphate (R02297, EC 2.4.2.1). Catalysed by purine-nucleoside phosphorylase: FOC45_06260.
ATP => dATP. ATP + Formate <=> dATP + CO2 + H2O (R11634, EC 1.1.98.6). Catalysed by ribonucleoside-triphosphate reductase (formate): nrdD (FOC45_11745).
GTP => dGTP. GTP + Formate <=> dGTP + CO2 + H2O (R11633, EC 1.1.98.6). Catalysed by ribonucleoside-triphosphate reductase (formate): nrdD.
UTP => UMP. UTP + H2O <=> UMP + Diphosphate (R00662, EC 3.6.1.-). Catalysed by nucleoside triphosphate pyrophosphatase: maf.
UTP => dUTP. UTP + Formate <=> dUTP + CO2 + H2O (R11635, EC 1.1.98.6). Catalysed by ribonucleoside-triphosphate reductase (formate): nrdD.
CTP => CMP. CTP + H2O <=> CMP + Diphosphate (R00515, EC 3.6.1.-). Catalysed by nucleoside triphosphate pyrophosphatase: maf.
CTP => dCTP. CTP + Formate <=> dCTP + CO2 + H2O (R11636, EC 1.1.98.6). Catalysed by ribonucleoside-triphosphate reductase (formate): nrdD.
XTP => Xanthosine 5'-phosphate. XTP + H2O <=> Xanthosine 5'-phosphate + Diphosphate (R02720, EC 3.6.1.66). Catalysed by XTP/dITP diphosphohydrolase: FOC45_05420.
dITP => 2'-Deoxyinosine 5'-phosphate. dITP + H2O <=> 2'-Deoxyinosine 5'-phosphate + Diphosphate (R03531, EC 3.6.1.66). Catalysed by XTP/dITP diphosphohydrolase: FOC45_05420.
2'-Deoxyinosine 5'-phosphate => Deoxyinosine. 2'-Deoxyinosine 5'-phosphate + H2O <=> Deoxyinosine + Orthophosphate (R12958, EC 3.1.3.5). Catalysed by 5'-nucleotidase: FOC45_06450; 5'/3'-nucleotidase: surE.
Deoxyinosine <=> Hypoxanthine. Deoxyinosine + Orthophosphate <=> Hypoxanthine + 2-Deoxy-D-ribose 1-phosphate (R02748, EC 2.4.2.1). Catalysed by purine-nucleoside phosphorylase: FOC45_06260.
dAMP <=> dADP. ATP + dAMP <=> ADP + dADP (R01547, EC 2.7.4.3). Catalysed by adenylate kinase: FOC45_11320.
dAMP => Deoxyadenosine. dAMP + H2O <=> Deoxyadenosine + Orthophosphate (R02088, EC 3.1.3.5). Catalysed by 5'-nucleotidase: FOC45_06450; 5'/3'-nucleotidase: surE.
Deoxyadenosine => dAMP. ATP + Deoxyadenosine <=> ADP + dAMP (R02089, EC 2.7.1.76). Catalysed by deoxyadenosine/deoxycytidine kinase: FOC45_08235.
Deoxyadenosine <=> Adenine. Deoxyadenosine + Orthophosphate <=> Adenine + 2-Deoxy-D-ribose 1-phosphate (R02557, EC 2.4.2.1). Catalysed by purine-nucleoside phosphorylase: FOC45_06260.
